One subsystem of Model Exported from COBRA Toolbox (emilpaulitz/PCM), a genome-scale metabolic model of an organism or community that the file does not name: 11 reactions and 3 genes.

reaction | equation | compartment | EC | gene rule | PMID
geranylgeranyl-diphosphate:homogentisate geranylgeranyltransferase | Geranylgeranyl_diphosphate + Homogentisate + 0.446876 prot_standard => Diphosphate, Pyrophosphate + 6-Geranylgeranyl-2-methylbenzene-1,4-diol + CO2, carbon dioxide | chloroplast | 2.5.1.116 | - | -
delta-tocotrienol lyase (decyclizing) (reversible) | 6-Geranylgeranyl-2-methylbenzene-1,4-diol + 0.513964 prot_Q94FY7 => delta-Tocotrienol | chloroplast | 5.5.1.24 | At4g32770 | -
S-adenosyl-L-methionine:delta-tocotrienol 5-O-methyltransferase | delta-Tocotrienol + S-Adenosylmethionine + 352546 prot_Q9ZSK1 => H+, proton + beta-Tocotrienol + Adenosylhomocysteine | chloroplast | 2.1.1.95 | At1g64970 | -
S-adenosyl-L-methionine:gamma-tocotrienol 5-O-methyltransferase (reversible) | H+, proton + alpha-Tocotrienol + Adenosylhomocysteine + 352546 prot_Q9ZSK1 => gamma-Tocotrienol + S-Adenosylmethionine | chloroplast | 2.1.1.95 | At1g64970 | -
S-adenosyl-L-methionine:gamma-tocotrienol 5-O-methyltransferase | gamma-Tocotrienol + S-Adenosylmethionine + 352546 prot_Q9ZSK1 => H+, proton + alpha-Tocotrienol + Adenosylhomocysteine | chloroplast | 2.1.1.95 | At1g64970 | -
S-adenosyl-L-methionine:delta-tocotrienol 5-O-methyltransferase (reversible) | H+, proton + beta-Tocotrienol + Adenosylhomocysteine + 352546 prot_Q9ZSK1 => delta-Tocotrienol + S-Adenosylmethionine | chloroplast | 2.1.1.95 | At1g64970 | -
delta-tocotrienol lyase (decyclizing) | delta-Tocotrienol + 0.476459 prot_Q94FY7 => 6-Geranylgeranyl-2-methylbenzene-1,4-diol | chloroplast | 5.5.1.24 | At4g32770 | -
S-adenosyl-L-methionine:6-geranylgeranyl-2-methylbenzene-1,4-diol C3-methyltransferase | 6-Geranylgeranyl-2-methylbenzene-1,4-diol + S-Adenosylmethionine + 0.150496 prot_Q9LY74 => H+, proton + 6-Geranylgeranyl-2,3-dimethylbenzene-1,4-diol + Adenosylhomocysteine | chloroplast | 2.1.1.295 | At3g63410 | -
S-adenosyl-L-methionine:6-geranylgeranyl-2-methylbenzene-1,4-diol C3-methyltransferase (reversible) | H+, proton + 6-Geranylgeranyl-2,3-dimethylbenzene-1,4-diol + Adenosylhomocysteine + 0.136487 prot_Q9LY74 => 6-Geranylgeranyl-2-methylbenzene-1,4-diol + S-Adenosylmethionine | chloroplast | 2.1.1.295 | At3g63410 | -
gamma-tocotrienol lyase (decyclizing) (reversible) | 6-Geranylgeranyl-2,3-dimethylbenzene-1,4-diol + 0.432861 prot_Q94FY7 => gamma-Tocotrienol | chloroplast | 5.5.1.24 | At4g32770 | -
gamma-tocotrienol lyase (decyclizing) | gamma-Tocotrienol + 0.438621 prot_Q94FY7 => 6-Geranylgeranyl-2,3-dimethylbenzene-1,4-diol | chloroplast | 5.5.1.24 | At4g32770 | -

Genes: At1g64970, At4g32770, At3g63410

Subsystem: MetaCyc:vitamin E biosynthesis (tocotrienols)